One subsystem of AGORA2 Enterococcus faecium E2039, a genome-scale metabolic model of Enterococcus faecium E2039, version 2.01: 5 reactions and 5 genes.

- D-Glutamate <=> L-glutamate in the cytosol. glutamate racemase (EC 5.1.1.3), encoded by 1138917.3.665.peg.
- 2-Oxoglutarate + L-alanine <=> L-glutamate + Pyruvate in the cytosol. L-Alanine Transaminase (EC 2.6.1.2), encoded by 1138917.3.780.peg.
- ATP + L-glutamate + Ammonium => ADP + L-glutamine + H+ + phosphate in the cytosol. Glutamine Synthetase (EC 6.3.1.2), encoded by 1138917.3.2395_18.peg.
- L-glutamine + H2O => L-glutamate + Ammonium in the cytosol. glutaminase (EC 1.4.1.13, 1.4.7.1, 3.5.1.2, 3.5.1.38, 4.3.3.6, 6.3.4.2, 6.3.5.2, 6.3.5.4, 6.3.5.5), encoded by 1138917.3.492.peg.
- L-glutamate + H2O + NADP+ <=> 2-Oxoglutarate + H+ + NADPH + Ammonium in the cytosol. glutamate dehydrogenase (NADP) (EC 1.4.1.4), encoded by 1138917.3.160_8.peg.

Genes: 1138917.3.780.peg, 1138917.3.2395_18.peg, 1138917.3.160_8.peg, 1138917.3.492.peg, 1138917.3.665.peg

Subsystem: Glutamate metabolism